Lactobacillus brevis strain SF9B (Tjmoutinho/Lactobacillus): Purine metabolism
Organism: Levilactobacillus brevis
56 reactions and 36 genes.
The model file names no subsystems; reactions are grouped by the subsystem or pathway that their identifiers have in BiGG, VMH, KEGG or MetaCyc, so a group may be only a fragment of its pathway.

- H2O + ATP → ADP + Phosphate + H+ in the cytosol. ATP phosphohydrolase (protein-secreting) (EC 3.6.1.15, 3.6.1.3, 3.6.1.5), encoded by 1580_._169_._peg_._11 or 1580_._169_._peg_._1997.
- H2O + cAMP ⇌ AMP + H+ in the cytosol. Adenosine 3',5'-phosphate 5'-nucleotidohydrolase (EC 3.1.4.17, 3.1.4.53), encoded by 1580_._169_._peg_._1191.
- H2O + Guanosine 3',5'-bis(diphosphate) → PPi + GDP in the cytosol. guanosine-3',5'-bis(diphosphate) 3'-diphosphohydrolase (EC 3.1.7.2), encoded by 1580_._169_._peg_._1756.
- ATP + AMP + H+ ⇌ 2 ADP in the cytosol. ATP:AMP phosphotransferase (EC 2.7.4.3), encoded by 1580_._169_._peg_._615.
- 5-Hydroxy-2-oxo-4-ureido-2,5-dihydro-1H-imidazole-5-carboxylate → CO2 + (R)-Allantoin in the cytosol. rxn04457, no gene assigned.
- H2O + cGMP ⇌ H+ + GMP in the cytosol. Guanosine 3',5'-cyclic phosphate 5'-nucleotidohydrolase (EC 3.1.4.17, 3.1.4.35), encoded by 1580_._169_._peg_._1191.
- NADPH + 2 H+ + GMP → NADP + NH3 + IMP in the cytosol. inosine-5'-phosphate:NADP+ oxidoreductase (aminating) (EC 1.6.6.8, 1.7.1.7), encoded by 1580_._169_._peg_._395.
- GTP + L-Aspartate + IMP → Phosphate + GDP + 2 H+ + Adenylosuccinate in the cytosol. IMP:L-aspartate ligase (GDP-forming) (EC 6.3.4.4), encoded by 1580_._169_._peg_._394.
- Adenylosuccinate ⇌ AMP + Fumarate in the cytosol. N6-(1,2-dicarboxyethyl)AMP AMP-lyase (fumarate-forming) (EC 4.3.2.2), encoded by 1580_._169_._peg_._393 or 1580_._169_._peg_._393.
- SAICAR ⇌ H+ + Fumarate + AICAR in the cytosol. 1-(5'-Phosphoribosyl)-5-amino-4-(N-succinocarboxamide)-imidazole AMP-lyase (EC 4.3.2.2), encoded by 1580_._169_._peg_._393 or 1580_._169_._peg_._393.
- H2O + IMP → Phosphate + Inosine in the cytosol. Inosine 5'-monophosphate phosphohydrolase (EC 3.1.3.5, 3.1.3.99), encoded by 1580_._169_._peg_._252.
- Phosphate + Inosine ⇌ HYXN + Ribose 1-phosphate in the cytosol. inosine:phosphate alpha-D-ribosyltransferase (EC 2.4.2.1, 2.4.2.15), encoded by 1580_._169_._peg_._551.
- PRPP + HYXN → PPi + H+ + IMP in the cytosol. IMP:diphosphate phospho-D-ribosyltransferase (EC 2.4.2.8), encoded by 1580_._169_._peg_._1961.
- H2O + NAD + IMP ⇌ NADH + H+ + XMP in the cytosol. IMP:NAD+ oxidoreductase (EC 1.1.1.205), encoded by 1580_._169_._peg_._1200.
- H2O + XMP → Phosphate + Xanthosine in the cytosol. Xanthosine 5'-phosphate phosphohydrolase (EC 3.1.3.5), encoded by 1580_._169_._peg_._252.
- H2O + Xanthosine ⇌ D-Ribose + XAN in the cytosol. Xanthosine ribohydrolase (EC 3.2.2.1, 3.2.2.8), encoded by 1580_._169_._peg_._1092 or 1580_._169_._peg_._756 or 1580_._169_._peg_._877.
- H2O + Adenosine ⇌ D-Ribose + Adenine in the cytosol. Adenosine ribohydrolase (EC 3.2.2.1, 3.2.2.7, 3.2.2.8), encoded by 1580_._169_._peg_._1092 or 1580_._169_._peg_._756 or 1580_._169_._peg_._877.
- H2O + Inosine ⇌ D-Ribose + HYXN in the cytosol. Inosine ribohydrolase (EC 3.2.2.1, 3.2.2.2, 3.2.2.8), encoded by 1580_._169_._peg_._1092 or 1580_._169_._peg_._756 or 1580_._169_._peg_._877.
- H2O + Guanosine ⇌ D-Ribose + Guanine in the cytosol. Guanosine ribohydrolase (EC 3.2.2.1, 3.2.2.8), encoded by 1580_._169_._peg_._1092 or 1580_._169_._peg_._756 or 1580_._169_._peg_._877.
- Phosphate + Guanosine ⇌ Guanine + Ribose 1-phosphate in the cytosol. guanosine:phosphate alpha-D-ribosyltransferase (EC 2.4.2.1, 2.4.2.15), encoded by 1580_._169_._peg_._551.
- PRPP + Guanine → PPi + H+ + GMP in the cytosol. GMP:diphosphate 5-phospho-alpha-D-ribosyltransferase (EC 2.4.2.22, 2.4.2.7, 2.4.2.8), encoded by 1580_._169_._peg_._1961.
- H2O + GMP → Phosphate + Guanosine in the cytosol. Guanosine 5'-monophosphate phosphohydrolase (EC 3.1.3.5), encoded by 1580_._169_._peg_._252.
- ATP + H+ + GMP ⇌ ADP + GDP in the cytosol. ATP:GMP phosphotransferase (EC 2.7.4.8), encoded by 1580_._169_._peg_._1442 or 1580_._169_._peg_._1442.
- Phosphate + Deoxyguanosine ⇌ Guanine + deoxyribose-1-phosphate in the cytosol. Deoxyguanosine:orthophosphate ribosyltransferase (EC 2.4.2.1, 2.4.2.4), encoded by 1580_._169_._peg_._551.
- H2O + H+ + Guanine → NH3 + XAN in the cytosol. Guanine aminohydrolase (EC 3.5.4.3), encoded by 1580_._169_._peg_._1847 or 1580_._169_._peg_._2466.
- PRPP + XAN → PPi + H+ + XMP in the cytosol. XMP:pyrophosphate phosphoribosyltransferase (EC 2.4.2.22, 2.4.2.8), encoded by 1580_._169_._peg_._1961 or 1580_._169_._peg_._588.
- H2O + ATP + L-Glutamine + XMP → PPi + AMP + L-Glutamate + 3 H+ + GMP in the cytosol. Xanthosine-5'-phosphate:L-glutamine amido-ligase (AMP-forming) (EC 6.3.5.2), no gene assigned.
- Phosphate + Xanthosine ⇌ XAN + Ribose 1-phosphate in the cytosol. Xanthosine:orthophosphate ribosyltransferase (EC 2.4.2.-, 2.4.2.1), encoded by 1580_._169_._peg_._551.
- Phosphate + Adenosine ⇌ Adenine + Ribose 1-phosphate in the cytosol. Adenosine:phosphate alpha-D-ribosyltransferase (EC 2.4.2.1), encoded by 1580_._169_._peg_._551.
- PRPP + Adenine → PPi + AMP + H+ in the cytosol. AMP:diphosphate phospho-D-ribosyltransferase (EC 2.4.2.7, 2.4.2.8), encoded by 1580_._169_._peg_._2217.
- Phosphate + Deoxyadenosine ⇌ Adenine + deoxyribose-1-phosphate in the cytosol. Deoxyadenosine:orthophosphate ribosyltransferase (EC 2.4.2.1), encoded by 1580_._169_._peg_._551.
- Phosphate + Deoxyinosine ⇌ HYXN + deoxyribose-1-phosphate in the cytosol. Deoxyinosine:orthophosphate ribosyltransferase (EC 2.4.2.1, 2.4.2.4), encoded by 1580_._169_._peg_._551.
- Phosphate + Urate-3-ribonucleoside ⇌ Urate + Ribose 1-phosphate in the cytosol. urate-3-ribonucleoside:phosphate D-ribosyltransferase (EC 2.4.2.16), encoded by 1580_._169_._peg_._549.
- ATP + GDP ⇌ ADP + GTP in the cytosol. ATP:GDP phosphotransferase (EC 2.7.4.6), encoded by 1580_._169_._peg_._2225.
- H2O + AMP → Phosphate + Adenosine in the cytosol. Adenosine 5'-monophosphate phosphohydrolase (EC 3.1.3.5), encoded by 1580_._169_._peg_._252.
- ATP + Adenosine ⇌ ADP + AMP + H+ in the cytosol. ATP:adenosine 5'-phosphotransferase (EC 2.7.1.20, 2.7.1.74), encoded by 1580_._169_._peg_._1844.
- H2O + H+ + Adenosine → NH3 + Inosine in the cytosol. Adenosine aminohydrolase (EC 3.5.4.4), encoded by 1580_._169_._peg_._2466.
- ATP + IDP ⇌ ADP + ITP in the cytosol. ATP:IDP phosphotransferase (EC 2.7.4.6), encoded by 1580_._169_._peg_._2225.
- H2O + ADPribose → AMP + 2 H+ + ribose-5-phosphate in the cytosol. ADPribose ribophosphohydrolase (EC 3.6.1.-, 3.6.1.13, 3.6.1.21), encoded by 1580_._169_._peg_._2152.
- H2O + Ureidoglycine ⇌ NH3 + Ureidoglycolate in the cytosol. Ureidoglycine aminohydrolase (EC 3.5.3.-, 3.5.3.26), encoded by 1580_._169_._peg_._1019 or 1580_._169_._peg_._1021.
- ADP + trdrd → H2O + dADP + trdox in the cytosol. 2'-Deoxyadenosine 5'-diphosphate:oxidized-thioredoxin 2'-oxidoreductase (EC 1.17.4.1), encoded by 1580_._169_._peg_._1124 and 1580_._169_._peg_._1125 and 1580_._169_._peg_._1611.
- ATP + H+ + dAMP ⇌ ADP + dADP in the cytosol. ATP:dAMP phosphotransferase (EC 2.7.4.11, 2.7.4.3), encoded by 1580_._169_._peg_._615.
- ATP + dADP ⇌ ADP + dATP in the cytosol. ATP:dADP phosphotransferase (EC 2.7.4.6), encoded by 1580_._169_._peg_._2225.
- ATP + GTP ⇌ AMP + 2 H+ + Guanosine 5'-triphosphate,3'-diphosphate in the cytosol. ATP:GTP 3'-diphosphotransferase (EC 2.7.6.5), encoded by 1580_._169_._peg_._1756 or (1580_._169_._peg_._1316 or 1580_._169_._peg_._1660).
- H2O + 2',3'-Cyclic AMP → H+ + 3'-AMP in the cytosol. 2',3'-Cyclic AMP 3'-nucleotidohydrolase (EC 3.1.4.16), encoded by 1580_._169_._peg_._753.
- H2O + 2',3'-Cyclic GMP → H+ + Gp in the cytosol. 2',3'-Cyclic GMP 3'-nucleotidohydrolase (EC 3.1.4.16), encoded by 1580_._169_._peg_._753.
- GDP + trdrd → H2O + dGDP + trdox in the cytosol. 2'-Deoxyguanosine 5'-diphosphate:oxidized-thioredoxin 2'-oxidoreductase (EC 1.17.4.1), encoded by 1580_._169_._peg_._1124 and 1580_._169_._peg_._1125 and 1580_._169_._peg_._1611.
- ATP + H+ + dGMP ⇌ ADP + dGDP in the cytosol. ATP:(d)GMP phosphotransferase (EC 2.7.4.12, 2.7.4.8), encoded by 1580_._169_._peg_._1442 or 1580_._169_._peg_._1442.
- ATP + dGDP ⇌ ADP + dGTP in the cytosol. ATP:dGDP phosphotransferase (EC 2.7.4.6), encoded by 1580_._169_._peg_._2225.
- ATP + CO2 + NH3 ⇌ ADP + 2 H+ + Carbamoylphosphate in the cytosol. ATP:carbamate phosphotransferase (EC 2.7.2.2), encoded by 1580_._169_._peg_._1020 or 1580_._169_._peg_._2426.
- H2O + 2 H+ + 5-Ureido-4-imidazole carboxylate ⇌ CO2 + NH3 + 5-Amino-4-imidazole carboxylate in the cytosol. rxn03323 (EC 3.5.3.-), encoded by 1580_._169_._peg_._1019 or 1580_._169_._peg_._1021.
- H2O + dGMP → Phosphate + Deoxyguanosine in the cytosol. 2'-Deoxyguanosine 5'-monophosphate phosphohydrolase (EC 3.1.3.5), encoded by 1580_._169_._peg_._252.
- ATP + Deoxyguanosine ⇌ ADP + H+ + dGMP in the cytosol. ATP:deoxyguanosine 5'-phosphotransferase (EC 2.7.1.113), encoded by ((1580_._169_._peg_._1703 or 1580_._169_._peg_._648) and (1580_._169_._peg_._1703 or 1580_._169_._peg_._648)) or (1580_._169_._peg_._1703 or 1580_._169_._peg_._648).
- ATP + Deoxyadenosine ⇌ ADP + H+ + dAMP in the cytosol. ATP:deoxyadenosine 5'-phosphotransferase (EC 2.7.1.76), encoded by (1580_._169_._peg_._1703 or 1580_._169_._peg_._648) and (1580_._169_._peg_._1703 or 1580_._169_._peg_._648).
- H2O + dAMP → Phosphate + Deoxyadenosine in the cytosol. 2'-Deoxyadenosine 5'-monophosphate phosphohydrolase (EC 3.1.3.5), encoded by 1580_._169_._peg_._252.
- H2O + H+ + Deoxyadenosine → NH3 + Deoxyinosine in the cytosol. Deoxyadenosine aminohydrolase (EC 3.5.4.4), encoded by 1580_._169_._peg_._2466.